One subsystem of Gut microbiome atlas model msp_0506, a genome-scale metabolic model of Dorea formicigenerans (metagenomic species pangenome msp_0506): 39 reactions.
The model file names no subsystems; reactions are grouped by the subsystem or pathway that their identifiers have in BiGG, VMH, KEGG or MetaCyc, so a group may be only a fragment of its pathway.

1. Acetyl-CoA:carbon-dioxide ligase (ADP-forming), EC 6.4.1.2
   ATP + Acetyl-CoA + H2CO3 ⇌ ADP + Phosphate + H+ + Malonyl-CoA  (cytosol)

2. malonyl-ACP:[acyl-carrier-protein] transferase, EC 2.3.1.0, 2.3.1.39, 2.3.1.85, 2.3.1.86
   Malonyl-CoA + ACP ⇌ CoA + Malonyl-acyl-carrierprotein-  (cytosol)

3. Octanoyl-[acyl-carrier protein]:malonyl-[acyl-carrier-protein], EC 2.3.1.41, 2.3.1.85, 2.3.1.86, 2.3.1.179, 2.3.1.180
   H+ + Octanoyl-ACP + Malonyl-acyl-carrierprotein- → CO2 + 3-oxodecanoyl-acp + ACP  (cytosol)

4. (3R)-3-Hydroxydecanoyl-[acyl-carrier-protein]:NADP+ oxidoreductase, EC 1.1.1.100, 2.3.1.85, 2.3.1.86
   NADPH + H+ + 3-oxodecanoyl-acp → NADP + (R)-3-Hydroxydecanoyl-[acyl-carrier protein]  (cytosol)

5. (3R)-3-Hydroxybutanoyl-[acyl-carrier-protein] hydro-lyase, EC 2.3.1.85, 2.3.1.86, 4.2.1.58, 4.2.1.60, 4.2.1.61
   (R)-3-Hydroxydecanoyl-[acyl-carrier protein] ⇌ H2O + (2E)-Decenoyl-[acp]  (cytosol)

6. Decanoyl-[acyl-carrier protein]:malonyl-CoA, EC 1.3.1.9, 2.3.1.86
   NADH + H+ + (2E)-Decenoyl-[acp] → NAD + Decanoyl-ACP  (cytosol)

7. Decanoyl-[acyl-carrier protein]:malonyl-[acyl-carrier-protein], EC 2.3.1.41, 2.3.1.85, 2.3.1.86, 2.3.1.179, 2.3.1.180
   H+ + Decanoyl-ACP + Malonyl-acyl-carrierprotein- → CO2 + 3-oxododecanoyl-acp + ACP  (cytosol)

8. (3R)-3-Hydroxydodecanoyl-[acyl-carrier-protein]:NADP+ oxidoreductase, EC 1.1.1.100, 2.3.1.85, 2.3.1.86
   NADPH + H+ + 3-oxododecanoyl-acp → NADP + D-3-Hydroxydodecanoyl-[acp]  (cytosol)

9. (3R)-3-Hydroxybutanoyl-[acyl-carrier-protein] hydro-lyase, EC 2.3.1.85, 2.3.1.86, 4.2.1.58, 4.2.1.60, 4.2.1.61
   D-3-Hydroxydodecanoyl-[acp] ⇌ H2O + (2E)-Dodecenoyl-[acp]  (cytosol)

10. Dodecanoyl-[acyl-carrier protein]:malonyl-CoA, EC 1.3.1.9, 2.3.1.86
   NADH + H+ + (2E)-Dodecenoyl-[acp] → NAD + Dodecanoyl-ACP  (cytosol)

11. dodecanoyl-[acyl-carrier-protein]:malonyl-[acyl-carrier-protein], EC 2.3.1.41, 2.3.1.85, 2.3.1.86, 2.3.1.179, 2.3.1.180
   H+ + Dodecanoyl-ACP + Malonyl-acyl-carrierprotein- → CO2 + 3-oxotetradecanoyl-acp + ACP  (cytosol)

12. (3R)-3-Hydroxytetradecanoyl-[acyl-carrier-protein]:NADP+, EC 1.1.1.100, 2.3.1.85, 2.3.1.86
   NADPH + H+ + 3-oxotetradecanoyl-acp → NADP + HMA  (cytosol)

13. (3R)-3-Hydroxypalmitoyl-[acyl-carrier-protein] hydro-lyase, EC 2.3.1.85, 2.3.1.86, 4.2.1.61
   HMA ⇌ H2O + (2E)-Tetradecenoyl-[acp]  (cytosol)

14. Tetradecanoyl-[acyl-carrier protein]:malonyl-CoA, EC 1.3.1.9, 2.3.1.86
   NADH + H+ + (2E)-Tetradecenoyl-[acp] → NAD + Myristoyl-ACP  (cytosol)

15. Tetradecanoyl-[acyl-carrier protein]:malonyl-[acyl-carrier-protein], EC 2.3.1.41, 2.3.1.85, 2.3.1.86, 2.3.1.179, 2.3.1.180
   H+ + Myristoyl-ACP + Malonyl-acyl-carrierprotein- → CO2 + 3-oxohexadecanoyl-acp + ACP  (cytosol)

16. (3R)-3-Hydroxypalmitoyl-[acyl-carrier-protein]:NADP+ oxidoreductase, EC 1.1.1.100, 2.3.1.85, 2.3.1.86
   NADPH + H+ + 3-oxohexadecanoyl-acp → NADP + R-3-hydroxypalmitoyl-acyl-carrierprotein-  (cytosol)

17. (3R)-3-Hydroxypalmitoyl-[acyl-carrier-protein] hydro-lyase, EC 2.3.1.85, 2.3.1.86, 4.2.1.61
   R-3-hydroxypalmitoyl-acyl-carrierprotein- ⇌ H2O + (2E)-Hexadecenoyl-[acp]  (cytosol)

18. Hexadecanoyl-[acyl-carrier protein]:malonyl-CoA, EC 1.3.1.9, 2.3.1.86
   NADH + H+ + (2E)-Hexadecenoyl-[acp] → NAD + hexadecanoyl-acp  (cytosol)

19. Dodecanoyl-[acyl-carrier-protein] hydrolase, EC 3.1.2.21, 3.1.2.14
   H2O + Dodecanoyl-ACP → H+ + ddca + ACP  (cytosol)

20. fatty-acyl-ACP hydrolase, EC 3.1.2.14, 3.1.2.-
   H2O + Decanoyl-ACP → H+ + Decanoate + ACP  (cytosol)

21. butyryl-[acyl-carrier protein]:malonyl-[acyl-carrier-protein], EC 2.3.1.41, 2.3.1.85, 2.3.1.86, 2.3.1.179, 2.3.1.180
   H+ + Butyryl-ACP + Malonyl-acyl-carrierprotein- → CO2 + 3-Oxohexanoyl-[acp] + ACP  (cytosol)

22. (3R)-3-Hydroxyhexanoyl-[acyl-carrier-protein]:NADP+ oxidoreductase, EC 1.1.1.100, 2.3.1.85, 2.3.1.86
   NADPH + H+ + 3-Oxohexanoyl-[acp] → NADP + D-3-Hydroxyhexanoyl-[acp]  (cytosol)

23. (3R)-3-Hydroxybutanoyl-[acyl-carrier-protein] hydro-lyase, EC 2.3.1.85, 2.3.1.86, 4.2.1.58
   D-3-Hydroxyhexanoyl-[acp] ⇌ H2O + (2E)-Hexenoyl-[acp]  (cytosol)

24. Hexanoyl-[acyl-carrier protein]:malonyl-CoA, EC 1.3.1.9, 2.3.1.86
   NADH + H+ + (2E)-Hexenoyl-[acp] → NAD + Hexanoyl-ACP  (cytosol)

25. hexanoyl-[acyl-carrier protein]:malonyl-[acyl-carrier-protein], EC 2.3.1.41, 2.3.1.85, 2.3.1.86, 2.3.1.179, 2.3.1.180
   H+ + Hexanoyl-ACP + Malonyl-acyl-carrierprotein- → CO2 + 3-oxooctanoyl-acp + ACP  (cytosol)

26. (3R)-3-Hydroxyoctanoyl-[acyl-carrier-protein]:NADP+ oxidoreductase, EC 1.1.1.100, 2.3.1.85, 2.3.1.86
   NADPH + H+ + 3-oxooctanoyl-acp → NADP + (R)-3-Hydroxyoctanoyl-[acyl-carrier protein]  (cytosol)

27. (3R)-3-Hydroxybutanoyl-[acyl-carrier-protein] hydro-lyase, EC 2.3.1.85, 2.3.1.86, 4.2.1.58, 4.2.1.59, 4.2.1.61
   (R)-3-Hydroxyoctanoyl-[acyl-carrier protein] ⇌ H2O + (2E)-Octenoyl-[acp]  (cytosol)

28. Octanoyl-[acyl-carrier protein]:malonyl-CoA, EC 1.3.1.9, 2.3.1.86
   NADH + H+ + (2E)-Octenoyl-[acp] → NAD + Octanoyl-ACP  (cytosol)

29. fatty-acyl-ACP hydrolase, EC 3.1.2.14, 3.1.2.-
   H2O + Octanoyl-ACP → H+ + octanoate + ACP  (cytosol)

30. Acyl-[acyl-carrier-protein]:malonyl-[acyl-carrier-protein], EC 2.3.1.41, 2.3.1.85, 2.3.1.86, 2.3.1.179, 2.3.1.180
   H+ + Malonyl-acyl-carrierprotein- + Acetyl-ACP → CO2 + Acetoacetyl-ACP + ACP  (cytosol)

31. (3R)-3-Hydroxybutanoyl-[acyl-carrier protein]:NADP+ oxidoreductase, EC 1.1.1.100, 2.3.1.85, 2.3.1.86
   NADP + (R)-3-Hydroxybutanoyl-[acyl-carrier protein] ⇌ NADPH + H+ + Acetoacetyl-ACP  (cytosol)

32. Palmitate:CoA ligase (AMP-forming), EC 6.2.1.3
   ATP + CoA + H+ + Palmitate → PPi + AMP + Palmitoyl-CoA  (cytosol)

33. (3R)-3-Hydroxybutanoyl-[acyl-carrier-protein] hydro-lyase, EC 4.2.1.58
   (R)-3-Hydroxybutanoyl-[acyl-carrier protein] ⇌ H2O + But-2-enoyl-[acyl-carrier protein]  (cytosol)

34. Butyryl-[acyl-carrier protein]:malonyl-CoA, EC 1.3.1.9, 2.3.1.86
   NADH + H+ + But-2-enoyl-[acyl-carrier protein] → NAD + Butyryl-ACP  (cytosol)

35. Oleoyl-[acyl-carrier-protein] hydrolase, EC 3.1.2.14
   H2O + Octadecenoyl-ACP → H+ + Oleate + ACP  (cytosol)

36. 3oxoacyl-acp reductase (c18:0), EC 1.1.1.100
   NADPH + H+ + 3-Oxostearoyl-[acp] → NADP + 3-Hydroxystearoyl-[acp]  (cytosol)

37. 3hydroxyacyl-acp dehydratase (c18:0), EC 4.2.1.-
   H2O + (2E)-Octadecenoyl-[acp] → 3-Hydroxystearoyl-[acp]  (cytosol)

38. rxn07579, EC 1.3.1.-
   NADH + H+ + (2E)-Octadecenoyl-[acp] → NAD + Stearoyl-[acyl-carrier protein]  (cytosol)

39. fatty-acyl-ACP hydrolase, EC 3.1.2.14
   H2O + Octadecanoyl-ACP → H+ + ocdca + ACP  (cytosol)

Subsystem: Fatty acid biosynthesis